Lactobacillus plantarum strain 1 (Tjmoutinho/Lactobacillus): Glycerolipid metabolism
Organism: Lactiplantibacillus plantarum
4 reactions and 9 genes.
The model file names no subsystems; reactions are grouped by the subsystem or pathway that their identifiers have in BiGG, VMH, KEGG or MetaCyc, so a group may be only a fragment of its pathway.

1. ATP:glycerol 3-phosphotransferase (rxn00615_c), EC 2.7.1.30
   ATP + Glycerol ⇌ ADP + H+ + Glycerol-3-phosphate  (cytosol)
   Genes: 1590_._271_._peg_._411 or 1590_._271_._peg_._846

2. Glycerol:NAD+ oxidoreductase (rxn00763_c), EC 1.1.1.-, 1.1.1.1, 1.1.1.21
   NAD + Glycerol ⇌ NADH + H+ + D-Glyceraldehyde  (cytosol)
   Genes: 1590_._271_._peg_._1601 or 1590_._271_._peg_._2605 or 1590_._271_._peg_._2762 or 1590_._271_._peg_._375 or 1590_._271_._peg_._46

3. D-Glyceraldehyde:NAD+ oxidoreductase (rxn01286_c), EC 1.2.1.3
   H2O + NAD + D-Glyceraldehyde → NADH + 2 H+ + Glycerate  (cytosol)
   Genes: 1590_._271_._peg_._118

4. propane-1,3-diol:NAD+ 1-oxidoreductase (rxn02235_c), EC 1.1.1.202
   NAD + 1,3-Propanediol ⇌ NADH + H+ + 3-Hydroxypropanal  (cytosol)
   Genes: 1590_._271_._peg_._2761 or 1590_._271_._peg_._2761

Genes: 1590_._271_._peg_._411, 1590_._271_._peg_._846, 1590_._271_._peg_._1601, 1590_._271_._peg_._2605, 1590_._271_._peg_._2762, 1590_._271_._peg_._375, 1590_._271_._peg_._46, 1590_._271_._peg_._2761, 1590_._271_._peg_._118